A KEGG organism pathway
Organism: Chryseobacterium sp. T16E-39 (Prokaryotes > Bacteria > Bacteroidota > Chryseobacterium)
Genes are placed on KEGG's reference pathway by orthology. The organism may not use every step.

[Genes]
  CEY12_21455: 30S ribosomal protein S1 [K02945]
  rpsB (CEY12_12360): 30S ribosomal protein S2 [K02967]
  CEY12_16690: 30S ribosomal protein S3 [K02982]
  CEY12_16785: 30S ribosomal protein S4 [K02986]
  CEY12_16745: 30S ribosomal protein S5 [K02988]
  CEY12_05060: 30S ribosomal protein S6 [K02990]
  CEY12_16590: 30S ribosomal protein S7 [K02992]
  rpsH (CEY12_16730): 30S ribosomal protein S8 [K02994]
  CEY12_12365: 30S ribosomal protein S9 [K02996]
  CEY12_16600: 30S ribosomal protein S10 [K02946]
  CEY12_16780: 30S ribosomal protein S11 [K02948]
  CEY12_16585: 30S ribosomal protein S12 [K02950]
  CEY12_16775: 30S ribosomal protein S13 [K02952]
  CEY12_16725: 30S ribosomal protein S14 [K02954]
  CEY12_20840: 30S ribosomal protein S15 [K02956]
  CEY12_09995: 30S ribosomal protein S16 [K02959]
  CEY12_16705: 30S ribosomal protein S17 [K02961]
  rpsR (CEY12_05065): 30S ribosomal protein S18 [K02963]
  CEY12_16680: 30S ribosomal protein S19 [K02965]
  CEY12_16435: 30S ribosomal protein S20 [K02968]
  CEY12_11785: 30S ribosomal protein S21 [K02970]
  CEY12_11655: 50S ribosomal protein L1 [K02863]
  CEY12_16675: 50S ribosomal protein L2 [K02886]
  CEY12_16660: 50S ribosomal protein L3 [K02906]
  CEY12_16665: 50S ribosomal protein L4 [K02926]
  CEY12_16720: 50S ribosomal protein L5 [K02931]
  CEY12_16735: 50S ribosomal protein L6 [K02933]
  CEY12_11645: 50S ribosomal protein L7/L12 [K02935]
  CEY12_05070: 50S ribosomal protein L9 [K02939]
  CEY12_11650: 50S ribosomal protein L10 [K02864]
  rplK (CEY12_11660): 50S ribosomal protein L11 [K02867]
  CEY12_12370: 50S ribosomal protein L13 [K02871]
  CEY12_16710: 50S ribosomal protein L14 [K02874]
  CEY12_16755: 50S ribosomal protein L15 [K02876]
  CEY12_16695: 50S ribosomal protein L16 [K02878]
  CEY12_16795: 50S ribosomal protein L17 [K02879]
  CEY12_16740: 50S ribosomal protein L18 [K02881]
  CEY12_21485: 50S ribosomal protein L19 [K02884]
  CEY12_02945: 50S ribosomal protein L20 [K02887]
  rplU (CEY12_13700): 50S ribosomal protein L21 [K02888]
  CEY12_16685: 50S ribosomal protein L22 [K02890]
  CEY12_16670: 50S ribosomal protein L23 [K02892]
  CEY12_16715: 50S ribosomal protein L24 [K02895]
  CEY12_15315: 50S ribosomal protein L25/general stress protein Ctc [K02897]
  CEY12_13695: 50S ribosomal protein L27 [K02899]
  CEY12_10520: 50S ribosomal protein L28 [K02902]
  CEY12_16700: 50S ribosomal protein L29 [K02904]
  rpmD (CEY12_16750): 50S ribosomal protein L30 [K02907]
  CEY12_12495: 50S ribosomal protein L31 [K02909]
  rpmF (CEY12_12220): 50S ribosomal protein L32 [K02911]
  rpmG (CEY12_10525): 50S ribosomal protein L33 [K02913]
  CEY12_12185: 50S ribosomal protein L34 [K02914]
  CEY12_02950: 50S ribosomal protein L35 [K02916]
  CEY12_16770: 50S ribosomal protein L36 [K02919]
  CEY12_17655: 16S ribosomal RNA [K01977]
  CEY12_12625: 16S ribosomal RNA [K01977]
  CEY12_19610: 16S ribosomal RNA [K01977]
  CEY12_17690: 16S ribosomal RNA [K01977]
  CEY12_12655: 16S ribosomal RNA [K01977]
  CEY12_12610: 23S ribosomal RNA [K01980]
  CEY12_17705: 23S ribosomal RNA [K01980]
  CEY12_12640: 23S ribosomal RNA [K01980]
  CEY12_19625: 23S ribosomal RNA [K01980]
  CEY12_17670: 23S ribosomal RNA [K01980]
  rrf (CEY12_12605): 5S ribosomal RNA [K01985]
  rrf (CEY12_17675): 5S ribosomal RNA [K01985]
  rrf (CEY12_19630): 5S ribosomal RNA [K01985]
  rrf (CEY12_17710): 5S ribosomal RNA [K01985]
  rrf (CEY12_12635): 5S ribosomal RNA [K01985]

Name of this pathway: Ribosome - Chryseobacterium sp. T16E-39
KEGG pathway chry03010
Class: Genetic Information Processing > Translation
